Riboflavin metabolism in Limosilactobacillus mucosae
Subsystem of Limosilactobacillus_mucosae_MAG_02__testmultiplegenomes.RAST.fbamodel (TheMEMOLab/SalmonMicrobialGenomeAtlas_SMGA), a genome-scale metabolic model of Limosilactobacillus mucosae. It holds 3 reactions and 2 genes.
The model file names no subsystems; reactions are grouped by the subsystem or pathway that their identifiers have in BiGG, VMH, KEGG or MetaCyc, so a group may be only a fragment of its pathway.

- D-Ribulose5-phosphate → Formate + H+ + 3-4-dihydroxy-2-butanone4-phosphate in the cytosol_0. D ribulose 5 phosphate formate lyase L 3 4 dihydroxybutan 2 one 4 phosphate forming (EC 4.1.99.12), encoded by Limosilactobacillus_mucosae_MAG_02__testmultiplegenomes.RAST.CDS.208.
- ATP + Riboflavin ⇌ ADP + FMN + H+ in the cytosol_0. ATP:riboflavin 5'-phosphotransferase (EC 2.7.1.26), encoded by Limosilactobacillus_mucosae_MAG_02__testmultiplegenomes.RAST.CDS.47.
- ATP + FMN → PPi + FAD in the cytosol_0. ATP:FMN adenylyltransferase (EC 2.7.7.2), encoded by Limosilactobacillus_mucosae_MAG_02__testmultiplegenomes.RAST.CDS.47.